AGORA2 Streptococcus gallolyticus subsp gallolyticus TX20005, a genome-scale metabolic model of Streptococcus gallolyticus subsp gallolyticus TX20005: subsystems with one or two reactions

Benzoate degradation
- 2-Hydroxymuconate <-> 4-Oxalocrotonate in the cytosol. 4-oxalocrotonate tautomerase (EC 5.3.2.6), encoded by HMPREF9352_RS05070.
- 2-Carboxy-2,5-dihydro-5-oxofuran-2-acetate + H+ -> 5-Oxo-4,5-dihydrofuran-2-acetate + CO2 in the cytosol. 4-carboxymuconolactone decarboxylase (EC 4.1.1.44), encoded by (HMPREF9352_RS04460 or HMPREF9352_RS04500 or HMPREF9352_RS04495 or FOC63_RS08855 [WP_009854027.1]) or trpC [WP_009853666.1].

Zeatin biosynthesis
- ATP + Dimethylallyl diphosphate + H+ <-> Isopentenyladenosine-5-triphosphate + Diphosphate in the cytosol. 2-Isopentenyl-diphosphate:ATP delta2-isopentenyltransferase, encoded by HMPREF9352_RS06060 or folP [WP_043878569.1].
- ADP + Dimethylallyl diphosphate + H+ <-> Isopnetenyladenosine-5-diphosphate + Diphosphate in the cytosol. 2-Isopentenyl-diphosphate:ADP delta2-isopentenyltransferase, encoded by HMPREF9352_RS06060 or folP [WP_043878569.1].

Carbon fixation pathways in prokaryotes
- 3-hydroxypropanoyl-CoA(4-) <-> H2O + acryloyl-CoA(4-) in the cytosol. 3-Hydroxypropionyl-CoA hydro-lyase, encoded by FOC63_RS05660 [WP_009853411.1].

Aminobenzoate degradation
- 4-nitrophenyl phosphate(2-) + H2O -> H+ + phosphate + 4-Hydroxynitrobenzene, p-Nitrophenol in the cytosol. 4-Nitrophenyl phosphate phosphohydrolase (EC 3.1.3.1, 3.1.3.2, 3.1.3.41), encoded by FOC63_RS11100 [WP_009854457.1].
- Benzamide + H2O -> benzoate + Ammonium in the cytosol. Acylamide aminohydrolase (EC 3.5.1.4), encoded by HMPREF9352_RS03285.

Steroid metabolism
- Acetyl-CoA + cortisol <-> CoA + Hydrocortisone acetate in the cytosol. Acetyl-CoA:cortisol O-acetyltransferase, encoded by cysE [WP_009853357.1].

Atrazine degradation
- Biuret + H2O <-> Allophanate + Ammonium in the cytosol. biuret amidohydrolase, encoded by HMPREF9352_RS06360 or def [WP_009853346.1] or HMPREF9352_RS01010 or FOC63_RS10755 [WP_009854395.1].
- Biuret + H2O + H+ <-> CO2 + Ammonium + Urea in the cytosol. Biuret amidohydrolase, encoded by def [WP_009853346.1] or HMPREF9352_RS06360 or HMPREF9352_RS01010 or FOC63_RS10755 [WP_009854395.1].

C5-branched dibasic acid metabolism
- (3S)-Citryl-CoA <-> Acetyl-CoA + H+ + Oxaloacetate in the cytosol. (3S)-citryl-CoA oxaloacetate-lyase (acetyl-CoA-forming), encoded by mltG [WP_009854810.1] or HMPREF9352_RS06095.
- 2-Oxobutanoate + CO2 <-> H+ + Methyloxaloacetate in the cytosol. methyloxaloacetate carboxy-lyase (2-oxobutanoate-forming), encoded by mvaD [WP_009854368.1] or HMPREF9352_RS06230.

Toluene degradation
- 4-Methylmuconolactone <-> 3-Methylmuconolactone in the cytosol. 4-Carboxymethyl-4-methylbut-2-en-1,4-olide methylmutase, encoded by purE [WP_009853194.1].

Heme synthesis
- Coproporphyrinogen III + 2 H+ + O2 -> 2 CO2 + 2 H2O + Protoporphyrinogen IX in the cytosol. Coproporphyrinogen Oxidase (O2 Required) (EC 1.3.3.3), encoded by HMPREF9352_RS07140.

Vitamin C metabolism
- dehydroascorbide(1-) + H2O -> (4R,5S)-4,5,6-trihydroxy-2,3-dioxohexanoate + H+ in the cytosol. L-Dehydroascorbate Lactonohydrolase (EC 3.1.1.17), encoded by FOC63_RS00995 [WP_009854692.1].

Caprolactam degradation
- H2O + hexano-6-lactone <-> 6-Hydroxyhexanoate + H+ in the cytosol. epsilon-Caprolactone lactonohydrolase, encoded by FOC63_RS00995 [WP_009854692.1].

tRNA Charging
- ATP + L-glutamate + tRNA (Glu) -> AMP + L-Glutamyl-tRNA(Glu) + Diphosphate in the cytosol. Glutamyl-tRNA synthetase (EC 6.1.1.17), encoded by HMPREF9352_RS09955.

Geraniol degradation
- H2O + NAD+ + trans-Citral <-> Geranic acid + 2 H+ + NADH in the cytosol. geranial:NAD+ oxidoreductase, encoded by FOC63_RS09875 [WP_009854221.1] or HMPREF9352_RS05485.

Arachidonic acid metabolism
- 5(S)-HPETE(1-) + 2 Reduced glutathione -> 5(S)-HETE + Oxidized glutathione + H2O in the cytosol. Glutathione Peroxidase (EC 1.11.1.9), encoded by FOC63_RS00595 [WP_009854609.1].

Bile acid synthesis
- 3a,7a-Dihydroxy-5b-24-oxocholestanoyl-CoA + CoA -> chenodeoxycholoyl coenzyme a + Propanoyl-CoA in the cytosol. Propanoyl Coenzyme A C-Acyltransferase cytosolic, encoded by FOC63_RS09790 [WP_009854204.1].
- NAD+ + 5beta-cholestane-3alpha,7alpha,26-triol <-> H+ + NADH + 3alpha,7alpha-dihydroxy-5beta-cholestan-26-al in the cytosol. Alcohol Dehydrogenase Bile Acid Biosynthesis, encoded by FOC63_RS03345 [WP_009855117.1] or HMPREF9352_RS01045 or FOC63_RS07350 [WP_009853728.1] or HMPREF9352_RS09225.

Biosynthesis of siderophore group nonribosomal peptides
- H2O + Isochorismate -> 2,3-Dihydro-2,3-dihydroxybenzoate + Pyruvate in the cytosol. isochorismatase (EC 3.3.2.1), encoded by HMPREF9352_RS08845 or FOC63_RS02050 [WP_009854867.1].

Histone phosphorylation
- Protein serine <-> [Protein]-D-serine in the cytosol. [Protein]-L-serine epimerase, encoded by HMPREF9352_RS08490 or racE [WP_009854802.1].
- ATP + Protein histidine -> ADP + H+ + Protein N-pros-phosphohistidine in the cytosol. ATP:protein-L-histidine N(pi)-phosphotransferase, encoded by FOC63_RS04630 [WP_009853237.1] or HMPREF9352_RS03635 or FOC63_RS07980 [WP_009853855.1] or HMPREF9352_RS00450.

Limonene and pinene degradation
- cis-2-Methyl-5-isopropylhexa-2,5-dienal + H2O + NAD+ <-> cis-2-Methyl-5-isopropylhexa-2,5-dienoic acid + 2 H+ + NADH in the cytosol. cis-2-Methyl-5-isopropylhexa-2,5-dienal dehydrogenase, encoded by FOC63_RS09875 [WP_009854221.1] or HMPREF9352_RS05485.
- H2O + NAD+ + trans-2-Methyl-5-isopropylhexa-2,5-dienal <-> 2 H+ + NADH + trans-2-Methyl-5-isopropylhexa-2,5-dienoic acid in the cytosol. trans-2-Methyl-5-isopropylhexa-2,5-dienal dehydrogenase, encoded by HMPREF9352_RS05485 or FOC63_RS09875 [WP_009854221.1].

Primary amine metabolism
- H2O + N-Methyl-2-oxoglutaramate <-> 2-Oxoglutarate + methylammonium in the cytosol. N-Methyl-2-oxoglutaramate methylamidohydrolase, encoded by HMPREF9352_RS07480.

Cyanoamino acid metabolism
- (Z)-Phenylacetaldehyde oxime <-> Benzyl cyanide + H2O in the cytosol. (Z)-phenylacetaldehyde-oxime hydro-lyase, encoded by alr [WP_009854877.1] or HMPREF9352_RS08960.

Oxidative phosphorylation
- H2O + Diphosphate -> H+ + 2 phosphate in the cytosol. Inorganic Diphosphatase (EC 3.6.1.1), encoded by (HMPREF9352_RS08360 or FOC63_RS01495 [WP_009854777.1]) or (FOC63_RS09110 [WP_043878554.1] or HMPREF9352_RS04745).

Lipoate metabolism
- ATP + Lipoate <-> lipoyl-AMP(1-) + Diphosphate in the cytosol. RE1944 (EC 2.3.1.65), encoded by HMPREF9352_RS04315.

Isoquinoline alkaloid biosynthesis
- S-Adenosyl-L-methionine + Phospholipid olefinic fatty acid <-> S-Adenosyl-L-homocysteine + H+ + Phospholipid methylene fatty acid in the cytosol. S-Adenosyl-L-methionine:unsaturated-phospholipid methyltransferase, encoded by HMPREF9352_RS10120.

Selenoamino acid metabolism
- H2O + Se-Adenosylselenohomocysteine -> Adenosine + Selenohomocysteine in the cytosol. Se-Adenosylselenohomocysteine Hydrolase (EC 3.3.1.1), encoded by HMPREF9352_RS08845 or FOC63_RS02050 [WP_009854867.1].

ROS detoxification
- 2 H+ + 2 superoxide -> Hydrogen peroxide + O2 in the cytosol. Superoxide Dismutase (EC 1.15.1.1), encoded by HMPREF9352_RS03210.
- Hydrogen peroxide + Reduced thioredoxin -> 2 H2O + Oxidized thioredoxin in the cytosol. hydrogen peroxide reductase (thioredoxin) (EC 1.11.1.7), encoded by HMPREF9352_RS09230.

Others
- ATP + Dephospho-CoA + H+ <-> Adenine + 2-(5-triphosphoribosyl)-3-dephospho-CoA in the cytosol. triphosphoribosyl-dephospho-CoA synthase, encoded by HMPREF9352_RS08300 or HMPREF9352_RS06600 or FOC63_RS05885 [WP_009853450.1] or upp [WP_003066034.1].

Taurine and hypotaurine metabolism
- H2O + Hypotaurine + NAD+ <-> H+ + NADH + Taurine in the cytosol. Hypotaurine:NAD+ Oxidoreductase, encoded by gorA [WP_009854257.1].

CoA catabolism
- N-[(R)-pantothenoyl]-L-cysteinate + ATP <-> N-((R)-4-Phosphopantothenoyl)-L-cysteine + ADP + H+ in the cytosol. ATP:Pantothenate 4-Phosphotransferase (EC 2.7.1.33), encoded by HMPREF9352_RS05600.